One subsystem of AGORA2 Salmonella enterica subsp enterica serovar Hadar str RI 05P066, a genome-scale metabolic model of Salmonella enterica subsp enterica serovar Hadar str RI 05P066, version 2.01: 202 reactions and 67 genes (part 1 of 2).

reaction | equation | compartment | EC | gene rule | PMID
CDPcholine:1-alkenyl-2-acylglycerol cholinephosphotransferase | 1-Alkenyl-2-acylglycerol + CDPcholine <=> Choline plasmalogen + CMP + H+ | cytosol | - | WP_000039997.1 | -
Acetyl-CoA:1-alkyl-sn-glycero-3-phosphate 2-O-acetyltransferase | 1-alkyl-sn-glycerol 3-phosphate(1-) + Acetyl-CoA + H+ <=> 2-Acetyl-1-alkyl-sn-glycero-3-phosphate + CoA | cytosol | - | SEH_RS25215 or WP_001263889.1 | -
14-methyl-hexa-decanoyl-ACP[acyl-carrier-protein] transferase | 14-methyl-hexa-decanoyl-ACP + CoA <=> acyl carrier protein + fa12coa,Anteiso-C17:0 CoA Anteisoheptadecanoyl-CoA | cytosol | 2.3.1.180 | SEH_RS26805 | -
2-methylbutanoyl-CoA[acyl-carrier-protein] transferase | 2-methylbutanoyl-CoA(4-) + acyl carrier protein <=> 2-methylbutanoyl-ACP,2-methylbutyryl-ACP + CoA | cytosol | 2.3.1.180 | SEH_RS26805 | -
12-methyl-tetra-decanoyl-ACP[acyl-carrier-protein] transferase | 12-methyl-tetra-decanoyl-ACP + CoA <=> acyl carrier protein + fa4coa,Anteiso-C15:0 CoA Anteisopentadecanoyl-CoA | cytosol | 2.3.1.180 | SEH_RS26805 | -
2-methylpropionyl-CoA[acyl-carrier-protein] transferase | acyl carrier protein + isobutyryl-CoA(4-) <=> 2-methylpropionyl-ACP,isobutyryl-ACP + CoA | cytosol | 2.3.1.180 | SEH_RS26805 | -
14-methyl-pentadecanoyl-ACP[acyl-carrier-protein] transferase | 14-methyl-pentadecanoyl-ACP + CoA <=> acyl carrier protein + fa6coa,Iso-C16:0 CoA Isohexadecanoyl-CoA | cytosol | 2.3.1.180 | SEH_RS26805 | -
15-methyl-hexa-decanoyl-ACP[acyl-carrier-protein] transferase | 15-methyl-hexa-decanoyl-ACP + CoA <=> acyl carrier protein + fa11coa, Iso-C17:0 CoA Isoheptadecanoyl-CoA | cytosol | 2.3.1.180 | SEH_RS26805 | -
13-methyl-tetra-decanoyl-ACP[acyl-carrier-protein] transferase | 13-methyl-tetra-decanoyl-ACP + CoA <=> acyl carrier protein + fa3coa,Iso-C15:0 CoA Isopentadecanoyl-CoA | cytosol | 2.3.1.180 | SEH_RS26805 | -
12-methyl-tridecanoyl-ACP[acyl-carrier-protein] transferase | 12-methyl-tridecanoyl-ACP + CoA <=> acyl carrier protein + fa1coa,Iso-C14:0 CoA Isotetradecanoyl-CoA | cytosol | 2.3.1.180 | SEH_RS26805 | -
3-methylbutanoyl-CoA[acyl-carrier-protein] transferase | acyl carrier protein + Isovaleryl-CoA <=> 3-methylbutanoyl-ACP,isovaleryl-ACP + CoA | cytosol | 2.3.1.180 | SEH_RS26805 | -
hexadecanoyl-ACP[acyl-carrier-protein] transferase | CoA + Palmitoyl-ACP (n-C16:0ACP) <=> acyl carrier protein + Palmitoyl-CoA (n-C16:0CoA) | cytosol | 2.3.1.180 | SEH_RS26805 | -
stearyl-ACP[acyl-carrier-protein] transferase | CoA + Octadecanoyl-ACP (n-C18:0ACP) <=> acyl carrier protein + Stearoyl-CoA (n-C18:0CoA) | cytosol | 2.3.1.180 | SEH_RS26805 | -
tetradecanoyl-ACP[acyl-carrier-protein] transferase | CoA + Myristoyl-ACP (n-C14:0ACP) <=> acyl carrier protein + Tetradecanoyl-CoA (n-C14:0CoA) | cytosol | 2.3.1.180 | SEH_RS26805 | -
myristoyl-1-acylglycerol-3-phosphate O-acyltransferase | 1-tetradecanoyl-sn-glycerol 3-phosphate + Tetradecanoyl-CoA (n-C14:0CoA) => CoA + 1,2-ditetradecanoyl-sn-glycerol 3-phosphate | cytosol | 2.3.1.51 | SEH_RS21175 or WP_000965730.1 | -
CDP-diacylglycerol synthetase (n-C14:0) | CTP + H+ + 1,2-ditetradecanoyl-sn-glycerol 3-phosphate => CDP-1,2-ditetradecanoylglycerol + Diphosphate | cytosol | 2.7.7.41 | SEH_RS25340 or WP_000922422.1 | -
CDP-Diacylglycerol pyrophostatase (n-C14:0) | CDP-1,2-ditetradecanoylglycerol + H2O => CMP + 2 H+ + 1,2-ditetradecanoyl-sn-glycerol 3-phosphate | cytosol | 3.6.1.26 | SEH_RS06365 or WP_000750762.1 | -
Phosphatidylglycerol synthase (n-C14:0) | CDP-1,2-ditetradecanoylglycerol + Glycerol 3-phosphate => CMP + H+ + Phosphatidylglycerophosphate (ditetradecanoyl, n-C14:0) | cytosol | 2.7.8.5 | WP_001160192.1 or SEH_RS08825 | -
phosphatidylglycerol phosphate phosphatase (n-C14:0) | H2O + Phosphatidylglycerophosphate (ditetradecanoyl, n-C14:0) => Phosphatidylglycerol (ditetradecanoyl, n-C14:0) + phosphate | cytosol | 3.1.3.27 | (SEH_RS14210 or WP_000154063.1) or (SEH_RS09935 or WP_000948636.1) | -
myristoyl-cardiolipin synthase | 2 Phosphatidylglycerol (ditetradecanoyl, n-C14:0) <=> cardiolipin (tetratetradecanoyl, n-C14:0) + Glycerol | cytosol | 2.7.8.- | SEH_RS24445 or SEH_RS09790 | -
palmitoyl-cardiolipin synthase | 2 Phosphatidylglycerol (dihexadecanoyl, n-C16:0) <=> cardiolipin (tetrahexadecanoyl, n-C16:0) + Glycerol | cytosol | 2.7.8.- | SEH_RS24445 or SEH_RS09790 | -
stearoyl-cardiolipin synthase | 2 Phosphatidylglycerol (dioctadecanoyl, n-C18:0) <=> cardiolipin (tetraoctadecanoyl, n-C18:0) + Glycerol | cytosol | 2.7.8.- | SEH_RS09790 or SEH_RS24445 | -
anteisopentadecanoyl-cardiolipin synthase | 2 Phosphatidylglycerol (12-methyl-tetradecanoyl, anteiso-C15) <=> cardiolipin (12-methyl-tetradecanoyl, anteiso-C15) + Glycerol | cytosol | 2.7.8.- | SEH_RS09790 or SEH_RS24445 | -
anteisoheptadecanoyl-cardiolipin synthase | 2 Phosphatidylglycerol (14-methyl-hexadecanoyl, anteiso-C17) <=> cardiolipin (14-methyl-hexadecanoyl, anteiso-C17) + Glycerol | cytosol | 2.7.8.- | SEH_RS09790 or SEH_RS24445 | -
isotetradecanoyl-cardiolipin synthase | 2 Phosphatidylglycerol (12-methyltridecanoyl, iso-C14) <=> cardiolipin (12-methyl-tridecanoyl, iso-C14) + Glycerol | cytosol | 2.7.8.- | SEH_RS09790 or SEH_RS24445 | -
isopentadecanoyl-cardiolipin synthase | 2 Phosphatidylglycerol (13-methyltetradecanoyl, iso-C15) <=> cardiolipin (13-methyl-tetradecanoyl, iso-C15) + Glycerol | cytosol | 2.7.8.- | SEH_RS09790 or SEH_RS24445 | -
isohexadecanoyl-cardiolipin synthase | 2 Phosphatidylglycerol (14-methylpentadecanoyl, iso-C16) <=> cardiolipin (14-methyl-pentadecanoyl, iso-C16) + Glycerol | cytosol | 2.7.8.- | SEH_RS24445 or SEH_RS09790 | -
isoheptadecanoyl-cardiolipin synthase | 2 Phosphatidylglycerol (15-methyl-hexadecanoyl, iso-C17) <=> cardiolipin (15-methyl-hexadecanoyl, iso-C17) + Glycerol | cytosol | 2.7.8.- | SEH_RS24445 or SEH_RS09790 | -
Glycerol dehydrogenase | Glycerol + NAD+ => glycerone + H+ + NADH | cytosol | 1.1.1.6 | (WP_000374031.1 or SEH_RS13160 or SEH_RS12585 or SEH_RS21635 or WP_000258847.1) or (SEH_RS13160 or SEH_RS12585 or WP_000374031.1 or SEH_RS21635 or WP_000258847.1) | -
Glycerol Kinase | ATP + Glycerol => ADP + Glycerol 3-phosphate + H+ | cytosol | 2.7.1.30 | SEH_RS21750 or WP_000136808.1 | -
glycerol-3-phosphate acyltransferase (C12:0) | Dodecanoyl-ACP (n-C12:0ACP) + Glycerol 3-phosphate => 1-acyl-sn-glycerol 3-phosphate(2-) + acyl carrier protein | cytosol | 2.3.1.15 | (SEH_RS23495 or WP_001272784.1) or (SEH_RS07425 and SEH_RS21005) | -
1-tetradecanoyl-sn-glycerol 3-phosphate O-acyltransferase (n-C12:0) | 1-acyl-sn-glycerol 3-phosphate(2-) + Dodecanoyl-ACP (n-C12:0ACP) => acyl carrier protein + 1,2-didodecanoyl-sn-glycerol 3-phosphate | cytosol | 2.3.1.51 | SEH_RS21175 or WP_000965730.1 | -
CDP-diacylglycerol synthetase (n-C12:0) | CTP + H+ + 1,2-didodecanoyl-sn-glycerol 3-phosphate => CDP-1,2-didodecanoylglycerol + Diphosphate | cytosol | 2.7.7.41 | SEH_RS25340 or WP_000922422.1 | -
CDP-Diacylglycerol pyrophostatase (n-C12:0) | CDP-1,2-didodecanoylglycerol + H2O => CMP + 2 H+ + 1,2-didodecanoyl-sn-glycerol 3-phosphate | cytosol | 3.6.1.26 | SEH_RS06365 or WP_000750762.1 | -
Phosphatidylglycerol synthase (n-C12:0) | CDP-1,2-didodecanoylglycerol + Glycerol 3-phosphate => CMP + H+ + Phosphatidylglycerophosphate (didodecanoyl, n-C12:0) | cytosol | 2.7.8.5 | SEH_RS08825 or WP_001160192.1 | -
phosphatidylglycerol phosphate phosphatase (n-C14:0) | H2O + Phosphatidylglycerophosphate (didodecanoyl, n-C12:0) => Phosphatidylglycerol (didodecanoyl, n-C12:0) + phosphate | cytosol | 3.1.3.27 | (WP_000154063.1 or SEH_RS14210) or (WP_000948636.1 or SEH_RS09935) | -
Phosphatidylserine syntase (n-C12:0) | CDP-1,2-didodecanoylglycerol + L-serine => CMP + H+ + phosphatidylserine (didodecanoyl, n-C12:0) | cytosol | 2.7.8.8 | SEH_RS18345 | -
Phosphatidylserine decarboxylase (n-C12:0) | H+ + phosphatidylserine (didodecanoyl, n-C12:0) => CO2 + phosphatidylethanolamine (didodecanoyl, n-C12:0) | cytosol | 4.1.1.65 | SEH_RS23010 | -
Lysophospholipase L1 (2-acylglycerophosphotidate, n-C12:0) | 1-acyl-sn-glycerol 3-phosphate(2-) + H2O => laurate + Glycerol 3-phosphate + H+ | cytosol | 3.1.1.5 | SEH_RS22325 or WP_000487685.1 | -
glycerol-3-phosphate acyltransferase (C14:0) | Glycerol 3-phosphate + Myristoyl-ACP (n-C14:0ACP) => 1-tetradecanoyl-sn-glycerol 3-phosphate + acyl carrier protein | cytosol | 2.3.1.15 | (WP_001272784.1 or SEH_RS23495) or (SEH_RS07425 and SEH_RS21005) | -
1-tetradecanoyl-sn-glycerol 3-phosphate O-acyltransferase (n-C14:0) | 1-tetradecanoyl-sn-glycerol 3-phosphate + Myristoyl-ACP (n-C14:0ACP) => acyl carrier protein + 1,2-ditetradecanoyl-sn-glycerol 3-phosphate | cytosol | 2.3.1.51 | SEH_RS21175 or WP_000965730.1 | -
Lysophospholipase L1 (2-acylglycerophosphotidate, n-C14:0) | 1-tetradecanoyl-sn-glycerol 3-phosphate + H2O => Glycerol 3-phosphate + H+ + tetradecanoate (n-C14:0) | cytosol | 3.1.1.5 | SEH_RS22325 or WP_000487685.1 | -
glycerol-3-phosphate acyltransferase (C14:1) | Glycerol 3-phosphate + cis-tetradec-7-enoyl-[acyl-carrier protein] (n-C14:1) => 1-tetradec-7-enoyl-sn-glycerol 3-phosphate + acyl carrier protein | cytosol | 2.3.1.15 | (WP_001272784.1 or SEH_RS23495) or (SEH_RS07425 and SEH_RS21005) | -
1-tetradec-7-enoyl-sn-glycerol 3-phosphate O-acyltransferase (n-C14:1) | 1-tetradec-7-enoyl-sn-glycerol 3-phosphate + cis-tetradec-7-enoyl-[acyl-carrier protein] (n-C14:1) => acyl carrier protein + 1,2-ditetradec-7-enoyl-sn-glycerol 3-phosphate | cytosol | 2.3.1.51 | SEH_RS21175 or WP_000965730.1 | -
CDP-diacylglycerol synthetase (n-C14:1) | CTP + H+ + 1,2-ditetradec-7-enoyl-sn-glycerol 3-phosphate => CDP-1,2-ditetradec-7-enoylglycerol + Diphosphate | cytosol | 2.7.7.41 | WP_000922422.1 or SEH_RS25340 | -
CDP-Diacylglycerol pyrophostatase (n-C14:1) | CDP-1,2-ditetradec-7-enoylglycerol + H2O => CMP + 2 H+ + 1,2-ditetradec-7-enoyl-sn-glycerol 3-phosphate | cytosol | 3.6.1.26 | WP_000750762.1 or SEH_RS06365 | -
Phosphatidylglycerol synthase (n-C14:1) | CDP-1,2-ditetradec-7-enoylglycerol + Glycerol 3-phosphate => CMP + H+ + Phosphatidylglycerophosphate (ditetradec-7-enoyl, n-C14:1) | cytosol | 2.7.8.5 | WP_001160192.1 or SEH_RS08825 | -
phosphatidylglycerol phosphate phosphatase (n-C14:1) | H2O + Phosphatidylglycerophosphate (ditetradec-7-enoyl, n-C14:1) => Phosphatidylglycerol (ditetradec-7-enoyl, n-C14:1) + phosphate | cytosol | 3.1.3.27 | (SEH_RS14210 or WP_000154063.1) or (SEH_RS09935 or WP_000948636.1) | -
Phosphatidylserine syntase (n-C14:1) | CDP-1,2-ditetradec-7-enoylglycerol + L-serine => CMP + H+ + phosphatidylserine (ditetradec-7-enoyl, n-C14:1) | cytosol | 2.7.8.8 | SEH_RS18345 | -
Phosphatidylserine decarboxylase (n-C14:1) | H+ + phosphatidylserine (ditetradec-7-enoyl, n-C14:1) => CO2 + phosphatidylethanolamine (ditetradec-7-enoyl, n-C14:1) | cytosol | 4.1.1.65 | SEH_RS23010 | -
Lysophospholipase L1 (2-acylglycerophosphotidate, n-C14:1) | 1-tetradec-7-enoyl-sn-glycerol 3-phosphate + H2O => Glycerol 3-phosphate + H+ + tetradecenoate (n-C14:1) | cytosol | 3.1.1.5 | WP_000487685.1 or SEH_RS22325 | -
glycerol-3-phosphate acyltransferase (C16:0) | Glycerol 3-phosphate + Palmitoyl-ACP (n-C16:0ACP) => 1-hexadecanoyl-sn-glycerol 3-phosphate + acyl carrier protein | cytosol | 2.3.1.15 | (SEH_RS23495 or WP_001272784.1) or (SEH_RS21005 and SEH_RS07425) | -
palmitoyl-1-acylglycerol-3-phosphate O-acyltransferase | 1-hexadecanoyl-sn-glycerol 3-phosphate + Palmitoyl-CoA (n-C16:0CoA) => CoA + 1,2-dihexadecanoyl-sn-glycerol 3-phosphate | cytosol | 2.3.1.51 | WP_000965730.1 or SEH_RS21175 | -
CDP-diacylglycerol synthetase (n-C16:0) | CTP + H+ + 1,2-dihexadecanoyl-sn-glycerol 3-phosphate => CDP-1,2-dihexadecanoylglycerol + Diphosphate | cytosol | 2.7.7.41 | WP_000922422.1 or SEH_RS25340 | -
CDP-Diacylglycerol pyrophostatase (n-C16:0) | CDP-1,2-dihexadecanoylglycerol + H2O => CMP + 2 H+ + 1,2-dihexadecanoyl-sn-glycerol 3-phosphate | cytosol | 3.6.1.26 | WP_000750762.1 or SEH_RS06365 | -
Phosphatidylglycerol synthase (n-C16:0) | CDP-1,2-dihexadecanoylglycerol + Glycerol 3-phosphate => CMP + H+ + Phosphatidylglycerophosphate (dihexadecanoyl, n-C16:0) | cytosol | 2.7.8.5 | SEH_RS08825 or WP_001160192.1 | -
phosphatidylglycerol phosphate phosphatase (n-C16:0) | H2O + Phosphatidylglycerophosphate (dihexadecanoyl, n-C16:0) => Phosphatidylglycerol (dihexadecanoyl, n-C16:0) + phosphate | cytosol | 3.1.3.27 | (WP_000154063.1 or SEH_RS14210) or (SEH_RS09935 or WP_000948636.1) | -
Phosphatidylserine syntase (n-C16:0) | CDP-1,2-dihexadecanoylglycerol + L-serine => CMP + H+ + phosphatidylserine (dihexadecanoyl, n-C16:0) | cytosol | 2.7.8.8 | SEH_RS18345 | -
Phosphatidylserine decarboxylase (n-C16:0) | H+ + phosphatidylserine (dihexadecanoyl, n-C16:0) => CO2 + phosphatidylethanolamine (dihexadecanoyl, n-C16:0) | cytosol | 4.1.1.65 | SEH_RS23010 | -
1-hexadecanoyl-sn-glycerol 3-phosphate O-acyltransferase (n-C16:0) | 1-hexadecanoyl-sn-glycerol 3-phosphate + Palmitoyl-ACP (n-C16:0ACP) => acyl carrier protein + 1,2-dihexadecanoyl-sn-glycerol 3-phosphate | cytosol | 2.3.1.51 | SEH_RS21175 or WP_000965730.1 | -
Lysophospholipase L1 (2-acylglycerophosphotidate, n-C16:0) | 1-hexadecanoyl-sn-glycerol 3-phosphate + H2O => Glycerol 3-phosphate + H+ + Hexadecanoate (n-C16:0) | cytosol | 3.1.1.5 | SEH_RS22325 or WP_000487685.1 | -
glycerol-3-phosphate acyltransferase (C16:1) | Glycerol 3-phosphate + cis-hexadec-9-enoyl-[acyl-carrier protein] (n-C16:1) => 1-hexadec-9-enoyl-sn-glycerol 3-phosphate + acyl carrier protein | cytosol | 2.3.1.15 | (SEH_RS23495 or WP_001272784.1) or (SEH_RS07425 and SEH_RS21005) | -
1-hexadec-7-enoyl-sn-glycerol 3-phosphate O-acyltransferase (n-C16:1) | 1-hexadec-9-enoyl-sn-glycerol 3-phosphate + cis-hexadec-9-enoyl-[acyl-carrier protein] (n-C16:1) => acyl carrier protein + 1,2-dihexadec-9-enoyl-sn-glycerol 3-phosphate | cytosol | 2.3.1.51 | WP_000965730.1 or SEH_RS21175 | -
CDP-diacylglycerol synthetase (n-C16:1) | CTP + H+ + 1,2-dihexadec-9-enoyl-sn-glycerol 3-phosphate => CDP-1,2-dihexadec-9-enoylglycerol + Diphosphate | cytosol | 2.7.7.41 | WP_000922422.1 or SEH_RS25340 | -
CDP-Diacylglycerol pyrophostatase (n-C16:1) | CDP-1,2-dihexadec-9-enoylglycerol + H2O => CMP + 2 H+ + 1,2-dihexadec-9-enoyl-sn-glycerol 3-phosphate | cytosol | 3.6.1.26 | WP_000750762.1 or SEH_RS06365 | -
Phosphatidylglycerol synthase (n-C16:1) | CDP-1,2-dihexadec-9-enoylglycerol + Glycerol 3-phosphate => CMP + H+ + Phosphatidylglycerophosphate (dihexadec-9-enoyl, n-C16:1) | cytosol | 2.7.8.5 | SEH_RS08825 or WP_001160192.1 | -
phosphatidylglycerol phosphate phosphatase (n-C16:1) | H2O + Phosphatidylglycerophosphate (dihexadec-9-enoyl, n-C16:1) => Phosphatidylglycerol (dihexadec-9-enoyl, n-C16:1) + phosphate | cytosol | 3.1.3.27 | (WP_000154063.1 or SEH_RS14210) or (WP_000948636.1 or SEH_RS09935) | -
Phosphatidylserine syntase (n-C16:1) | CDP-1,2-dihexadec-9-enoylglycerol + L-serine => CMP + H+ + phosphatidylserine (dihexadec-9-enoyl, n-C16:1) | cytosol | 2.7.8.8 | SEH_RS18345 | -
Phosphatidylserine decarboxylase (n-C16:1) | H+ + phosphatidylserine (dihexadec-9-enoyl, n-C16:1) => CO2 + phosphatidylethanolamine (dihexadec-9enoyl, n-C16:1) | cytosol | 4.1.1.65 | SEH_RS23010 | -
Lysophospholipase L1 (2-acylglycerophosphotidate, n-C16:1) | 1-hexadec-9-enoyl-sn-glycerol 3-phosphate + H2O => Glycerol 3-phosphate + H+ + Hexadecenoate (n-C16:1) | cytosol | 3.1.1.5 | WP_000487685.1 or SEH_RS22325 | -
glycerol-3-phosphate acyltransferase (C18:0) | Glycerol 3-phosphate + Octadecanoyl-ACP (n-C18:0ACP) => 1-octadecanoyl-sn-glycerol 3-phosphate + acyl carrier protein | cytosol | 2.3.1.15 | (WP_001272784.1 or SEH_RS23495) or (SEH_RS07425 and SEH_RS21005) | -
stearoyl-1-acylglycerol-3-phosphate O-acyltransferase | 1-octadecanoyl-sn-glycerol 3-phosphate + Stearoyl-CoA (n-C18:0CoA) => CoA + 1,2-dioctadecanoyl-sn-glycerol 3-phosphate | cytosol | 2.3.1.51 | SEH_RS21175 or WP_000965730.1 | -
CDP-diacylglycerol synthetase (n-C18:0) | CTP + H+ + 1,2-dioctadecanoyl-sn-glycerol 3-phosphate => CDP-1,2-dioctadecanoylglycerol + Diphosphate | cytosol | 2.7.7.41 | SEH_RS25340 or WP_000922422.1 | -
CDP-Diacylglycerol pyrophostatase (n-C18:0) | CDP-1,2-dioctadecanoylglycerol + H2O => CMP + 2 H+ + 1,2-dioctadecanoyl-sn-glycerol 3-phosphate | cytosol | 3.6.1.26 | WP_000750762.1 or SEH_RS06365 | -
Phosphatidylglycerol synthase (n-C18:0) | CDP-1,2-dioctadecanoylglycerol + Glycerol 3-phosphate => CMP + H+ + Phosphatidylglycerophosphate (dioctadecanoyl, n-C18:0) | cytosol | 2.7.8.5 | SEH_RS08825 or WP_001160192.1 | -
phosphatidylglycerol phosphate phosphatase (n-C18:0) | H2O + Phosphatidylglycerophosphate (dioctadecanoyl, n-C18:0) => Phosphatidylglycerol (dioctadecanoyl, n-C18:0) + phosphate | cytosol | 3.1.3.27 | (SEH_RS14210 or WP_000154063.1) or (WP_000948636.1 or SEH_RS09935) | -
Phosphatidylserine syntase (n-C18:0) | CDP-1,2-dioctadecanoylglycerol + L-serine => CMP + H+ + phosphatidylserine (dioctadecanoyl, n-C18:0) | cytosol | 2.7.8.8 | SEH_RS18345 | -
Phosphatidylserine decarboxylase (n-C18:0) | H+ + phosphatidylserine (dioctadecanoyl, n-C18:0) => CO2 + phosphatidylethanolamine (dioctadecanoyl, n-C18:0) | cytosol | 4.1.1.65 | SEH_RS23010 | -
1-octadecanoyl-sn-glycerol 3-phosphate O-acyltransferase (n-C18:0) | 1-octadecanoyl-sn-glycerol 3-phosphate + Octadecanoyl-ACP (n-C18:0ACP) => acyl carrier protein + 1,2-dioctadecanoyl-sn-glycerol 3-phosphate | cytosol | 2.3.1.51 | WP_000965730.1 or SEH_RS21175 | -
Lysophospholipase L1 (2-acylglycerophosphotidate, n-C18:0) | 1-octadecanoyl-sn-glycerol 3-phosphate + H2O => Glycerol 3-phosphate + H+ + octadecanoate (n-C18:0) | cytosol | 3.1.1.5 | SEH_RS22325 or WP_000487685.1 | -
glycerol-3-phosphate acyltransferase (C18:1) | Glycerol 3-phosphate + cis-octadec-11-enoyl-[acyl-carrier protein] (n-C18:1) => 1-octadec-11-enoyl-sn-glycerol 3-phosphate + acyl carrier protein | cytosol | 2.3.1.15 | (WP_001272784.1 or SEH_RS23495) or (SEH_RS07425 and SEH_RS21005) | -
1-octadec-7-enoyl-sn-glycerol 3-phosphate O-acyltransferase (n-C18:1) | 1-octadec-11-enoyl-sn-glycerol 3-phosphate + cis-octadec-11-enoyl-[acyl-carrier protein] (n-C18:1) => acyl carrier protein + 1,2-dioctadec-11-enoyl-sn-glycerol 3-phosphate | cytosol | 2.3.1.51 | SEH_RS21175 or WP_000965730.1 | -
CDP-diacylglycerol synthetase (n-C18:1) | CTP + H+ + 1,2-dioctadec-11-enoyl-sn-glycerol 3-phosphate => CDP-1,2-dioctadec-11-enoylglycerol + Diphosphate | cytosol | 2.7.7.41 | WP_000922422.1 or SEH_RS25340 | -
CDP-Diacylglycerol pyrophostatase (n-C18:1) | CDP-1,2-dioctadec-11-enoylglycerol + H2O => CMP + 2 H+ + 1,2-dioctadec-11-enoyl-sn-glycerol 3-phosphate | cytosol | 3.6.1.26 | SEH_RS06365 or WP_000750762.1 | -
Phosphatidylglycerol synthase (n-C18:1) | CDP-1,2-dioctadec-11-enoylglycerol + Glycerol 3-phosphate => CMP + H+ + Phosphatidylglycerophosphate (dioctadec-11-enoyl, n-C18:1) | cytosol | 2.7.8.5 | WP_001160192.1 or SEH_RS08825 | -
phosphatidylglycerol phosphate phosphatase (n-C18:1) | H2O + Phosphatidylglycerophosphate (dioctadec-11-enoyl, n-C18:1) => Phosphatidylglycerol (dioctadec-11-enoyl, n-C18:1) + phosphate | cytosol | 3.1.3.27 | (SEH_RS14210 or WP_000154063.1) or (SEH_RS09935 or WP_000948636.1) | -
Phosphatidylserine syntase (n-C18:1) | CDP-1,2-dioctadec-11-enoylglycerol + L-serine => CMP + H+ + phosphatidylserine (dioctadec-11-enoyl, n-C18:1) | cytosol | 2.7.8.8 | SEH_RS18345 | -
Phosphatidylserine decarboxylase (n-C18:1) | H+ + phosphatidylserine (dioctadec-11-enoyl, n-C18:1) => CO2 + phosphatidylethanolamine (dioctadec-11-enoyl, n-C18:1) | cytosol | 4.1.1.65 | SEH_RS23010 | -
Lysophospholipase L1 (2-acylglycerophosphotidate, n-C18:1) | 1-octadec-11-enoyl-sn-glycerol 3-phosphate + H2O => Glycerol 3-phosphate + H+ + octadecenoate (n-C18:1) | cytosol | 3.1.1.5 | WP_000487685.1 or SEH_RS22325 | -
anteisopentadecanoyl-glycerol-3-phosphate O-acyltransferase | fa4coa,Anteiso-C15:0 CoA Anteisopentadecanoyl-CoA + Glycerol 3-phosphate + H+ => 1-anteisopentadecanoyl-sn-glycerol 3-phosphate (12-methyl-tetradecanoyl, anteiso-C15) + CoA | cytosol | 2.3.1.15 | (WP_001272784.1 or SEH_RS23495) or (SEH_RS07425 and SEH_RS21005) | -
anteisopentadecanoyl-1-acylglycerol-3-phosphate O-acyltransferase | 1-anteisopentadecanoyl-sn-glycerol 3-phosphate (12-methyl-tetradecanoyl, anteiso-C15) + fa4coa,Anteiso-C15:0 CoA Anteisopentadecanoyl-CoA => CoA + H+ + 1,2-dianteisopentadecanoyl-sn-glycerol 3-phosphate (12-methyl-tetradecanoyl, anteiso-C15) | cytosol | 2.3.1.51 | WP_000965730.1 or SEH_RS21175 | -
anteisopentadecanoyl-phosphatidate cytidylyltransferase | CTP + H+ + 1,2-dianteisopentadecanoyl-sn-glycerol 3-phosphate (12-methyl-tetradecanoyl, anteiso-C15) => CDP-1,2-dianteisopentadecanoylglycerol (12-methyl-tetradecanoyl, anteiso-C15) + Diphosphate | cytosol | 2.7.7.41 | SEH_RS25340 or WP_000922422.1 | -
anteisopentadecanoyl-CDPdiacylglycerolsn-glycerol-3-phosphate 3-phosphatidyltransferase | CDP-1,2-dianteisopentadecanoylglycerol (12-methyl-tetradecanoyl, anteiso-C15) + Glycerol 3-phosphate => CMP + H+ + Phosphatidylglycerophosphate (12-methyl-tetradecanoyl, anteiso-C15) | cytosol | 2.7.8.5 | WP_001160192.1 or SEH_RS08825 | -
anteisopentadecanoyl-Phosphatidylglycerophosphate phosphohydrolase | H2O + Phosphatidylglycerophosphate (12-methyl-tetradecanoyl, anteiso-C15) => Phosphatidylglycerol (12-methyl-tetradecanoyl, anteiso-C15) + phosphate | cytosol | 3.1.3.27 | (WP_000154063.1 or SEH_RS14210) or (SEH_RS09935 or WP_000948636.1) | -
anteisopentadecanoyl-CDPdiacylglycerol-serine O-phosphatidyltransferase | CDP-1,2-dianteisopentadecanoylglycerol (12-methyl-tetradecanoyl, anteiso-C15) + L-serine => CMP + H+ + Phosphatidylserine (12-methyl-tetradecanoyl, anteiso-C15) | cytosol | 2.7.8.8 | SEH_RS18345 | -
anteisopentadecanoyl-phosphatidylserine decarboxylase | H+ + Phosphatidylserine (12-methyl-tetradecanoyl, anteiso-C15) => CO2 + Phosphatidylethanolamine (12-methyl-tetradecanoyl, anteiso-C15) | cytosol | 4.1.1.65 | SEH_RS23010 | -
anteisoheptadecanoyl-glycerol-3-phosphate O-acyltransferase | fa12coa,Anteiso-C17:0 CoA Anteisoheptadecanoyl-CoA + Glycerol 3-phosphate => 1-anteisoheptadecanoyl-sn-glycerol 3-phosphate (14-methyl-hexadecanoyl, anteiso-C17) + CoA | cytosol | 2.3.1.15 | (SEH_RS23495 or WP_001272784.1) or (SEH_RS21005 and SEH_RS07425) | -
anteisoheptadecanoyl-1-acylglycerol-3-phosphate O-acyltransferase | 1-anteisoheptadecanoyl-sn-glycerol 3-phosphate (14-methyl-hexadecanoyl, anteiso-C17) + fa12coa,Anteiso-C17:0 CoA Anteisoheptadecanoyl-CoA => CoA + 1,2-dianteisoheptadecanoyl-sn-glycerol 3-phosphate (14-methyl-hexadecanoyl, anteiso-C17) | cytosol | 2.3.1.51 | WP_000965730.1 or SEH_RS21175 | -
anteisoheptadecanoyl-phosphatidate cytidylyltransferase | CTP + H+ + 1,2-dianteisoheptadecanoyl-sn-glycerol 3-phosphate (14-methyl-hexadecanoyl, anteiso-C17) => CDP-1,2-dianteisoheptadecanoylglycerol (14-methyl-hexadecanoyl, anteiso-C17) + Diphosphate | cytosol | 2.7.7.41 | SEH_RS25340 or WP_000922422.1 | -
anteisoheptadecanoyl-CDPdiacylglycerolsn-glycerol-3-phosphate 3-phosphatidyltransferase | CDP-1,2-dianteisoheptadecanoylglycerol (14-methyl-hexadecanoyl, anteiso-C17) + Glycerol 3-phosphate => CMP + H+ + Phosphatidylglycerophosphate (14-methyl-hexadecanoyl, anteiso-C17) | cytosol | 2.7.8.5 | SEH_RS08825 or WP_001160192.1 | -
anteisoheptadecanoyl-Phosphatidylglycerophosphate phosphohydrolase | H2O + Phosphatidylglycerophosphate (14-methyl-hexadecanoyl, anteiso-C17) => Phosphatidylglycerol (14-methyl-hexadecanoyl, anteiso-C17) + phosphate | cytosol | 3.1.3.27 | (SEH_RS14210 or WP_000154063.1) or (SEH_RS09935 or WP_000948636.1) | -
anteisoheptadecanoyl-CDPdiacylglycerol-serine O-phosphatidyltransferase | CDP-1,2-dianteisoheptadecanoylglycerol (14-methyl-hexadecanoyl, anteiso-C17) + L-serine => CMP + H+ + Phosphatidylserine (14-methyl-hexadecanoyl, anteiso-C17) | cytosol | 2.7.8.8 | SEH_RS18345 | -
anteisoheptadecanoyl-phosphatidylserine decarboxylase | H+ + Phosphatidylserine (14-methyl-hexadecanoyl, anteiso-C17) => CO2 + Phosphatidylethanolamine (14-methyl-hexadecanoyl, anteiso-C17) | cytosol | 4.1.1.65 | SEH_RS23010 | -

Subsystem: Glycerophospholipid metabolism